Triacylglycerol metabolism TG(15:0/18:0/24:0) (PW007894)

Organism: Saccharomyces cerevisiae S288C
Source: YMDB

Metabolites
Coenzyme A; CDP; Palmitic acid; Glycerol 3-phosphate; Cytidine triphosphate; Glycerol; cerotic acid; hydron; water; phosphate; PA(16:0/16:0); PA(16:0/16:1(9Z)); DG(15:0/24:0/0:0); LPA(15:0/0:0); MG(18:0/0:0/0:0); TG(15:0/18:0/24:0)